Cholesterol metabolism in Clostridiales bacterium mt11
Subsystem of AGORA2 Clostridiales bacterium mt11, a genome-scale metabolic model of Clostridiales bacterium mt11, version 2.01. It holds 3 reactions and 3 genes.

1. Dimethylallyltranstransferase, EC 2.5.1.1
   Dimethylallyl diphosphate + Isopentenyl diphosphate → Geranyl diphosphate + Diphosphate  (cytosol)

2. Geranyltranstransferase, EC 2.5.1.10
   Geranyl diphosphate + Isopentenyl diphosphate → Farnesyl diphosphate + Diphosphate  (cytosol)
   Genes: BN2005_RS06850

3. Farnesyltranstransferase (Trans, Trans, Cis-Geranylgeranyl Diphosphate-Generating), EC 2.5.1.-
   Farnesyl diphosphate + Isopentenyl diphosphate → Diphosphate + trans,trans,cis-Geranylgeranyl diphosphate  (cytosol)
   Genes: BN2005_RS07365 or BN2005_RS08470

Genes: BN2005_RS07365, BN2005_RS08470, BN2005_RS06850